One subsystem of EMBL GEMs Caulobacter crescentus CB15, a genome-scale metabolic model of Caulobacter crescentus CB15: 3 reactions and 2 genes.
The model file names no subsystems; reactions are grouped by the subsystem or pathway that their identifiers have in BiGG, VMH, KEGG or MetaCyc, so a group may be only a fragment of its pathway.

1. 3-hydroxycinnamic acid transport via proton symport, reversible
   3-hydroxycinnamic acid [extracellular space] + H+ [extracellular space] <-> 3-hydroxycinnamic acid [cytosol] + H+ [cytosol]
   Genes: NP_421215.1

2. 3-(3-hydroxyphenyl)propionate transport via proton symport, reversible
   3-(3-hydroxy-phenyl)propionate [extracellular space] + H+ [extracellular space] <-> 3-(3-hydroxy-phenyl)propionate [cytosol] + H+ [cytosol]
   Genes: NP_421215.1

3. 3-phenylpropionate transport via proton symport, reversible
   H+ [extracellular space] + Phenylpropanoate [extracellular space] <-> H+ [cytosol] + Phenylpropanoate [cytosol]
   Genes: NP_420292.1

Genes: NP_421215.1, NP_420292.1

Subsystem: Putative Transporters